H. lacustris v0.0.1 (asaldivar93/haematococcus_lacustris): genome-scale metabolic model of an organism or community that the file does not name
File v0.0.2 in the GitHub repository asaldivar93/haematococcus_lacustris.

The model has 2294 reactions, 1766 metabolites and 760 genes. Metabolites by compartment: cytoplasm 778, chloroplast 526, mitochondrion 267, extracellular 77, glyoxysome 72, thylakoid 46.

Subsystems (reactions, genes):
- G_Glycerolipid metabolism: 359, 24
- G_Transport, chloroplast: 120, 37
- G_Transport, mitochondria: 113, 21
- G_Purine metabolism: 105, 46
- G_Glycerophospholipid metabolism: 98, 17
- G_Pyrimidine metabolism: 75, 23
- G_Transport, extracellular: 72, 17
- G_Fatty acid biosynthesis: 59, 11
- G Exchange: 52, 0
- G_Porphyrin and chlorophyll metabolism: 50, 30
- G_Biosynthesis of steroids: 49, 32
- G_Fatty acid metabolism: 46, 8
- G_Arginine and proline metabolism: 36, 22
- G_Pyruvate metabolism: 33, 24
- G_Transport, glyoxysome: 32, 35
- G_Glycine, serine and threonine metabolism: 28, 23
- G_Valine, leucine and isoleucine degradation: 28, 13
- G_Carotenoid biosynthesis: 27, 21
- G_Phenylalanine, tyrosine and tryptophan biosynthesis: 27, 21
- G Demand: 26, 0
- G_N-Glycan biosynthesis: 26, 14
- G_Propanoate metabolism: 25, 14
- G_Ubiquinone and other terpenoid-quinone biosynthesis: 25, 11
- G_Fatty acid elongation in mitochondria: 24, 3
- G_Glycolysis / Gluconeogenesis: 23, 12
- G_Methionine metabolism: 23, 15
- G_Histidine metabolism: 21, 13
- G_Transport, thylakoid lumen: 20, 1
- G_Inositol phosphate metabolism: 19, 13
- G_Valine, leucine and isoleucine biosynthesis: 19, 11
- G_alpha-Linolenic acid metabolism: 19, 4
- G_Butanoate metabolism: 18, 14
- G_Folate biosynthesis: 18, 10
- G_Pantothenate and CoA biosynthesis: 18, 13
- G_Selenoamino acid metabolism: 18, 11
- G_Fructose and mannose metabolism: 16, 11
- G_One carbon pool by folate: 16, 9
- G_Retinol metabolism: 16, 3
- G_Biotin metabolism: 16, 9
- G_Galactose metabolism: 15, 8
- G_Nicotinate and nicotinamide metabolism: 15, 7
- G_Glutamate metabolism: 14, 10
- G_Pentose phosphate pathway: 14, 8
- G_Riboflavin metabolism: 14, 7
- G_Carbon fixation: 13, 14
- G_Lysine biosynthesis: 13, 9
- G_Starch and sucrose metabolism: 13, 8
- G_Vitamin B6 metabolism: 13, 6
- G_iRC1080:Glycerophospholipid metabolism: 13, 1
- G_Spectral decomposition: 12, 0
- G_Biosynthesis of unsaturated fatty acids: 12, 7
- G_Cysteine metabolism: 12, 11
- G_Glyoxylate metabolism: 12, 11
- G_Thiamine metabolism: 12, 5
- G_Drug metabolism - cytochrome P450: 11, 4
- G_Amino sugar and nucleotide sugar metabolism: 10, 8
- G_Cysteine and methionine metabolism: 10, 6
- G_Drug metabolism - other enzymes: 10, 11
- G_Nitrogen metabolism: 10, 9
- G_Sphingolipid metabolism: 10, 7
- G_TCA cycle: 10, 7
- G_Ascorbate and aldarate metabolism: 9, 7
- G Photosynthesis: 9, 5
- G_Brassinosteroid biosynthesis: 9, 3
- G_beta-Alanine metabolism: 8, 6
- G_Starch metabolism: 7, 3
- G_Oxidative phosphorylation: 7, 6
- G_Polyamine metabolism: 7, 6
- G_Sulfur metabolism: 7, 4
- G_Alanine and aspartate metabolism: 6, 6
- G_Arginine and proline metabolism;Urea cycle and metabolism of amino groups: 6, 4
- G_Glycolysis / Gluconeogenesis;Alanine and aspartate metabolism: 6, 4
- G_Glycolysis / Gluconeogenesis;Carbon fixation: 6, 3
- G_Terpenoid backbone biosynthesis: 6, 3
- G_Tyrosine metabolism: 6, 5
- G_Valine, leucine and isoleucine degradation;Valine, leucine and isoleucine biosynthesis: 6, 1
- G_Glutathione metabolism: 5, 4
- G_TCA cycle;CO2 fixation: 5, 4
- G_Cofactor recycling: 4, 4
- G_Methionine metabolism;Urea cycle and metabolism of amino groups: 4, 3
- G_Nitrogen metabolism;Histidine metabolism: 4, 0
- G_Pentose phosphate pathway;Carbon fixation: 4, 3
- G_Lipoic acid metabolism: 4, 1
- G_Biosynthesis of Steroids: 4, 2
- G Biomass: 3, 0
- G_Alanine and aspartate metabolism;Glycine, serine and threonine metabolism: 3, 3
- G_beta-Alanine metabolism;Pyrimidine metabolism: 3, 3
- G_Glutamate metabolism;Nitrogen metabolism: 3, 2
- G_Glycine, serine and threonine metabolism;Lysine biosynthesis: 3, 2
- G_Glyoxylate metabolism;Pyruvate metabolism: 3, 1
- G_Pyruvate metabolism;Glyoxylate metabolism: 3, 3
- G_TCA cycle;Carbon fixation;CO2 fixation: 3, 3
- G_Urea degradation: 3, 3
- G_Glycine, serine and threonine metabolism;Cysteine and methionine metabolism: 3, 1
- G_Glyoxylate and dicarboxylate metabolism: 3, 2
- G_Purine Metabolism: 3, 1
- G_Alanine and aspartate metabolism;Nitrogen metabolism: 2, 1
- G_Cysteine metabolism;Sulfur metabolism: 2, 3
- G_Glutamate metabolism;Glutathione metabolism: 2, 2
- G_Glutamate metabolism;Nitrogen metabolism;Arginine and proline metabolism: 2, 0
- G_Glycolysis / Gluconeogenesis;Pyruvate metabolism: 2, 2
- G_Linoleic acid metabolism: 2, 2
- G_Methane metabolism: 2, 2
- G_TCA cycle;Oxidative phosphorylation: 2, 1
- G_TCA cycle;Pyruvate metabolism;Carbon fixation: 2, 1
- G_Alanine and aspartate metabolism;Glutamate metabolism: 2, 2
- G_Lysine biosynthesis; Lysine degradation: 2, 1
- G_Protein synthesis: 1, 0
- G_ATP maintenance: 1, 0
- G_Carbon fixation;Glutamate metabolism;Alanine and aspartate metabolism: 1, 1
- G_Carbon fixation;Pyruvate metabolism: 1, 1
- G_Glutamate metabolism;Arginine and proline metabolism: 1, 1
- G_Glycolysis / Gluconeogenesis;Alanine and aspartate metabolism;Glycine, serine and threonine metabolism: 1, 1
- G_Glycolysis / Gluconeogenesis;Valine, leucine and isoleucine degradation: 1, 1
- G_Glyoxylate metabolism;CO2 fixation: 1, 1
- G_High-mannose type N-glycan biosynthesis: 1, 1
- G_O-Glycan biosynthesis: 1, 1
- G_Pyruvate metabolism;CO2 fixation: 1, 0
- G_Starch and sucrose metabolism;Galactose metabolism: 1, 1
- G_Tryptophan metabolism: 1, 1
- G_Phenylalanine, tyrosine and tryptophan biosynthesis; Tyrosine metabolism: 1, 1

Biomass reaction spectral decomposition of growth room: photon (380 to 750 nm, visible spectrum) [extracellular] => 4.11266e-05 photon (281 to 306 nm, UVB) [cytoplasm] + 0.0754123 photon (406 to 454 nm, indigo/blue) [thylakoid] + 0.117406 photon (378 to 482 nm, violet/blue) [thylakoid] + 0.0830332 photon (417 to 472 nm, indigo/blue) [chloroplast] + 0.20333 photon (608 to 666 nm, orange/red) [chloroplast] + 0.0570026 photon (659 to 684 nm, red) [thylakoid] + 0.0643077 photon (662 to 691 nm, red) [thylakoid] + 0.094128 Photon (451 to 526 nm, blue/green) [chloroplast]

Biomass reaction Biomass (autotrophic): 6.26301e-05 alpha-Carotene [chloroplast] + 0.0168267 L-Alanine [cytoplasm] + 1.2526e-05 Antheraxanthin [thylakoid] + 0.00715438 L-Arabinose [cytoplasm] + 0.000136872 L-Arginine [cytoplasm] + 0.0119921 L-Asparagine [cytoplasm] + 0.0119921 L-Aspartate [cytoplasm] + 0.000147202 2'-O-all-cis-5,9,12,15-octadecatetraenoyl-sulfoquinovosyldiacylglycerol (2'-18:4(5,9,12,15)/18:1(11Z)/16:0) [cytoplasm] + 0.00153177 2'-O-all-cis-5,9,12,15-octadecatetraenoyl-sulfoquinovosyldiacylglycerol (2'-18:4(5,9,12,15)/18:1(9Z)/16:0) [cytoplasm] + 0.00153177 2'-O-all-cis-5,9,12,15-octadecatetraenoyl-sulfoquinovosyldiacylglycerol (2'-18:4(5,9,12,15)/18:2(9Z,12Z)/16:0) [cytoplasm] + 0.00153177 2'-O-all-cis-5,9,12,15-octadecatetraenoyl-sulfoquinovosyldiacylglycerol (2'-18:4(5,9,12,15)/18:3(9Z,12Z,15Z)/16:0) [cytoplasm] + 0.00153177 2'-O-all-cis-5,9,12-octadecatrienoyl-sulfoquinovosyldiacylglycerol (2'-18:3(5,9,12)/18:1(11Z)/16:0) [cytoplasm] + 0.00121657 2'-O-all-cis-5,9,12-octadecatrienoyl-sulfoquinovosyldiacylglycerol (2'-18:3(5,9,12)/18:1(9Z)/16:0) [cytoplasm] + 0.000715672 2'-O-all-cis-5,9,12-octadecatrienoyl-sulfoquinovosyldiacylglycerol (2'-18:3(5,9,12)/18:2(9Z,12Z)/16:0) [cytoplasm] + 0.000749676 2'-O-all-cis-5,9,12-octadecatrienoyl-sulfoquinovosyldiacylglycerol (2'-18:3(5,9,12)/18:3(9Z,12Z,15Z)/16:0) [cytoplasm] + 4.87444 ATP [cytoplasm] + 0.000175364 beta-Carotene [thylakoid] + 0.0012526 Chlorophyll a [thylakoid] + 0.00205547 Chlorophyll b [thylakoid] + 0.0129446 CTP [cytoplasm] + 0.00236772 L-Cysteine [cytoplasm] + 0.000270764 dATP [cytoplasm] + 0.000481358 dCTP [cytoplasm] + 0.00104906 Digalactosyldiacylglycerol (1-(9Z)-octadecenoyl,2-hexadecanoyl, 18:1(9Z)/16:0) [chloroplast] + 0.00079998 Digalactosyldiacylglycerol (1-(9Z)-octadecenoyl,2-(7Z)-hexadecenoyl, 18:1(9Z)/16:1(7Z)) [chloroplast] + 0.00079998 Digalactosyldiacylglycerol (1-(9Z)-octadecenoyl,2-(9Z)-hexadecenoyl, 18:1(9Z)/16:1(9Z)) [chloroplast] + 0.000982423 Digalactosyldiacylglycerol (1-(9Z)-octadecenoyl,2-(7Z,10Z)-hexadecadienoyl, 18:1(9Z)/16:2(7Z,10Z)) [chloroplast] + 0.00073566 Digalactosyldiacylglycerol (1-(9Z)-octadecenoyl,2-(4Z,7Z,10Z)-hexadecatrienoyl, 18:1(9Z)/16:3(4Z,7Z,10Z)) [chloroplast] + 0.00073566 Digalactosyldiacylglycerol (1-(9Z)-octadecenoyl,2-(7Z,10Z,13Z)-hexadecatrienoyl, 18:1(9Z)/16:3(7Z,10Z,13Z)) [chloroplast] + 0.000555528 Digalactosyldiacylglycerol (1-(9Z,12Z)-octadecadienoyl,2-hexadecanoyl, 18:2(9Z,12Z)/16:0) [chloroplast] + 0.000306445 Digalactosyldiacylglycerol (1-(9Z,12Z)-octadecadienoyl,2-(7Z)-hexadecenoyl, 18:2(9Z,12Z)/16:1(7Z)) [chloroplast] + 0.000306445 Digalactosyldiacylglycerol (1-(9Z,12Z)-octadecadienoyl,2-(9Z)-hexadecenoyl, 18:2(9Z,12Z)/16:1(9Z)) [chloroplast] + 0.000488887 Digalactosyldiacylglycerol (1-(9Z,12Z)-octadecadienoyl,2-(7Z,10Z)-hexadecadienoyl, 18:2(9Z,12Z)/16:2(7Z,10Z)) [chloroplast] + 0.000242124 Digalactosyldiacylglycerol (1-(9Z,12Z)-octadecadienoyl,2-(4Z,7Z,10Z)-hexadecatrienoyl, 18:2(9Z,12Z)/16:3(4Z,7Z,10Z)) [chloroplast] + 0.000242124 Digalactosyldiacylglycerol (1-(9Z,12Z)-octadecadienoyl,2-(7Z,10Z,13Z)-hexadecatrienoyl, 18:2(9Z,12Z)/16:3(7Z,10Z,13Z)) [chloroplast] + 0.000605467 Digalactosyldiacylglycerol (1-(9Z,12Z,15Z)-octadecatrienoyl,2-hexadecanoyl, 18:3(9Z,12Z,15Z)/16:0) [chloroplast] + 0.000808147 Digalactosyldiacylglycerol (1-(9Z,12Z,15Z)-octadecatrienoyl,2-(7Z,10Z)-hexadecadienoyl, 18:3(9Z,12Z,15Z)/16:2(7Z,10Z)) [chloroplast] + 0.000561384 Digalactosyldiacylglycerol (1-(9Z,12Z,15Z)-octadecatrienoyl,2-(4Z,7Z,10Z)-hexadecatrienoyl, 18:3(9Z,12Z,15Z)/16:3(4Z,7Z,10Z)) [chloroplast] + 0.000561384 Digalactosyldiacylglycerol (1-(9Z,12Z,15Z)-octadecatrienoyl,2-(7Z,10Z,13Z)-hexadecatrienoyl, 18:3(9Z,12Z,15Z)/16:3(7Z,10Z,13Z)) [chloroplast] + 0.000481358 dGTP [cytoplasm] + 2.49974e-05 diacylglyceryl-N,N,N-trimethylhomoserine (18:1(9Z)/18:2(9Z,12Z)) [cytoplasm] + 5.01276e-05 diacylglyceryl-N,N,N-trimethylhomoserine (18:1(9Z)/18:3(5Z,9Z,12Z)) [cytoplasm] + 3.3507e-05 diacylglyceryl-N,N,N-trimethylhomoserine (18:1(9Z)/18:4(5Z,9Z,12Z,15Z)) [cytoplasm] + 9.25828e-06 diacylglyceryl-N,N,N-trimethylhomoserine (18:2(9Z,12Z)/18:1(11Z)) [cytoplasm] + 9.25828e-06 diacylglyceryl-N,N,N-trimethylhomoserine (18:2(9Z,12Z)/18:1(9Z)) [cytoplasm] + 5.0127e-05 diacylglyceryl-N,N,N-trimethylhomoserine (18:2(9Z,12Z)/18:2(9Z,12Z)) [cytoplasm] + 0.000201042 diacylglyceryl-N,N,N-trimethylhomoserine (18:2(9Z,12Z)/18:3(5Z,9Z,12Z)) [cytoplasm] + 9.33224e-06 diacylglyceryl-N,N,N-trimethylhomoserine (18:2(9Z,12Z)/18:4(5Z,9Z,12Z,15Z)) [cytoplasm] + 4.1773e-05 diacylglyceryl-N,N,N-trimethylhomoserine (18:3(9Z,12Z,15Z)/18:1(11Z)) [cytoplasm] + 4.1773e-05 diacylglyceryl-N,N,N-trimethylhomoserine (18:3(9Z,12Z,15Z)/18:1(9Z)) [cytoplasm] + 0.000134386 diacylglyceryl-N,N,N-trimethylhomoserine (18:3(9Z,12Z,15Z)/18:3(5Z,9Z,12Z)) [cytoplasm] + 5.05291e-05 diacylglyceryl-N,N,N-trimethylhomoserine (18:3(9Z,12Z,15Z)/18:4(5Z,9Z,12Z,15Z)) [cytoplasm] + 0.000270764 dTTP [cytoplasm] + 0.0199786 D-Galactose [cytoplasm] + 0.177306 alpha-D-glucose [cytoplasm] + 0.00513151 L-Glutamine [cytoplasm] + 0.0151758 L-Glutamate [cytoplasm] + 0.0146693 Glycine [cytoplasm] + 0.0129446 GTP [cytoplasm] + 3.71297 H2O [cytoplasm] + 0.00224579 L-Histidine [cytoplasm] + 0.00539268 L-Isoleucine [cytoplasm] + 0.0129857 L-Leucine [cytoplasm] + 8.1419e-05 Loroxanthin [thylakoid] + 0.000156575 Lutein [thylakoid] + 0.00759574 L-Lysine [cytoplasm] + 0.0135482 D-Mannose [cytoplasm] + 0.00294649 L-Methionine [cytoplasm] + 0.000538952 Monogalactosyldiacylglycerol (1-(9Z)-octadecenoyl,2-hexadecanoyl, 18:1(9Z)/16:0) [chloroplast] + 0.000495692 Monogalactosyldiacylglycerol (1-(9Z)-octadecenoyl,2-(7Z)-hexadecenoyl, 18:1(9Z)/16:1(7Z)) [chloroplast] + 0.000495692 Monogalactosyldiacylglycerol (1-(9Z)-octadecenoyl,2-(9Z)-hexadecenoyl, 18:1(9Z)/16:1(9Z)) [chloroplast] + 0.000730187 Monogalactosyldiacylglycerol (1-(9Z)-octadecenoyl,2-(7Z,10Z)-hexadecadienoyl, 18:1(9Z)/16:2(7Z,10Z)) [chloroplast] + 0.000730187 Monogalactosyldiacylglycerol (1-(9Z)-octadecenoyl,2-(7Z,10Z,13Z)-hexadecatrienoyl, 18:1(9Z)/16:3(7Z,10Z,13Z)) [chloroplast] + 0.000874017 Monogalactosyldiacylglycerol (1-(9Z,12Z)-octadecadienoyl,2-hexadecanoyl, 18:2(9Z,12Z)/16:0) [chloroplast] + 0.000830757 Monogalactosyldiacylglycerol (1-(9Z,12Z)-octadecadienoyl,2-(7Z)-hexadecenoyl, 18:2(9Z,12Z)/16:1(7Z)) [chloroplast] + 0.000830757 Monogalactosyldiacylglycerol (1-(9Z,12Z)-octadecadienoyl,2-(9Z)-hexadecenoyl, 18:2(9Z,12Z)/16:1(9Z)) [chloroplast] + 0.00166224 Monogalactosyldiacylglycerol (1-(9Z,12Z)-octadecadienoyl,2-(7Z,10Z)-hexadecadienoyl, 18:2(9Z,12Z)/16:2(7Z,10Z)) [chloroplast] + 0.00106525 Monogalactosyldiacylglycerol (1-(9Z,12Z)-octadecadienoyl,2-(4Z,7Z,10Z)-hexadecatrienoyl, 18:2(9Z,12Z)/16:3(4Z,7Z,10Z)) [chloroplast] + 0.00106525 Monogalactosyldiacylglycerol (1-(9Z,12Z)-octadecadienoyl,2-(7Z,10Z,13Z)-hexadecatrienoyl, 18:2(9Z,12Z)/16:3(7Z,10Z,13Z)) [chloroplast] + 0.000402792 Monogalactosyldiacylglycerol (1-(9Z,12Z)-octadecadienoyl,2-(4Z,7Z,10Z,13Z)-hexadecatetraenoyl, 18:2(9Z,12Z)/16:4(4Z,7Z,10Z,13Z)) [chloroplast] + 0.000470618 Monogalactosyldiacylglycerol (1-(9Z,12Z,15Z)-octadecatrienoyl,2-hexadecanoyl, 18:3(9Z,12Z,15Z)/16:0) [chloroplast] + 0.00125884 Monogalactosyldiacylglycerol (1-(9Z,12Z,15Z)-octadecatrienoyl,2-(7Z,10Z)-hexadecadienoyl, 18:3(9Z,12Z,15Z)/16:2(7Z,10Z)) [chloroplast] + 0.000661853 Monogalactosyldiacylglycerol (1-(9Z,12Z,15Z)-octadecatrienoyl,2-(4Z,7Z,10Z)-hexadecatrienoyl, 18:3(9Z,12Z,15Z)/16:3(4Z,7Z,10Z)) [chloroplast] + 0.000661853 Monogalactosyldiacylglycerol (1-(9Z,12Z,15Z)-octadecatrienoyl,2-(7Z,10Z,13Z)-hexadecatrienoyl, 18:3(9Z,12Z,15Z)/16:3(7Z,10Z,13Z)) [chloroplast] + 0.00353398 Monogalactosyldiacylglycerol (1-(9Z,12Z,15Z)-octadecatrienoyl,2-(4Z,7Z,10Z,13Z)-hexadecatetraenoyl, 18:3(9Z,12Z,15Z)/16:4(4Z,7Z,10Z,13Z)) [chloroplast] + 6.8893e-05 Neoxanthin [thylakoid] + 0.000238435 1-Phosphatidyl-D-myo-inositol (1-(11Z)-octadecenoyl,2-hexadecanoyl, 18:1(11Z)/16:0) [cytoplasm] + 3.20971e-05 1-Phosphatidyl-D-myo-inositol (1-(9Z)-octadecenoyl,2-hexadecanoyl, 18:1(9Z)/16:0) [cytoplasm] + 0.00142046 phosphatidylethanolamine (18:0/18:3(5Z,9Z,12Z)) [cytoplasm] + 8.11607e-05 phosphatidylethanolamine (18:0/18:4(5Z,9Z,12Z,15Z)) [cytoplasm] + 0.00148236 phosphatidylethanolamine (18:1(11Z)/18:3(5Z,9Z,12Z)) [cytoplasm] + 1.57978e-05 phosphatidylethanolamine (18:1(11Z)/18:4(5Z,9Z,12Z,15Z)) [cytoplasm] + 0.00148236 phosphatidylethanolamine (18:1(9Z)/18:3(5Z,9Z,12Z)) [cytoplasm] + 4.78722e-07 phosphatidylethanolamine (18:1(9Z)/18:4(5Z,9Z,12Z,15Z)) [cytoplasm] + 0.00229368 phosphatidylethanolamine (18:2(9Z,12Z)/18:3(5Z,9Z,12Z)) [cytoplasm] + 0.00175907 Phosphatidylglycerol (1-(11Z)-octadecenoyl,2-hexadecanoyl, 18:1(11Z)/16:0) [chloroplast] + 0.000893044 Phosphatidylglycerol (1-(11Z)-octadecenoyl,2-(3E)-hexadecenoyl, 18:1(11Z)/16:1(3E)) [chloroplast] + 0.00175907 Phosphatidylglycerol (1-(9Z)-octadecenoyl,2-hexadecanoyl, 18:1(9Z)/16:0) [chloroplast] + 0.000893044 Phosphatidylglycerol (1-(9Z)-octadecenoyl,2-(3E)-hexadecenoyl, 18:1(9Z)/16:1(3E)) [chloroplast] + 0.00125711 Phosphatidylglycerol (1-(9Z,12Z)-octadecadienoyl,2-hexadecanoyl, 18:2(9Z,12Z)/16:0) [chloroplast] + 0.000391069 Phosphatidylglycerol (1-(9Z,12Z)-octadecadienoyl,2-(3E)-hexadecenoyl, 18:2(9Z,12Z)/16:1(3E)) [chloroplast] + 0.0012522 Phosphatidylglycerol (1-(9Z,12Z,15Z)-octadecatrienoyl,2-hexadecanoyl, 18:3(9Z,12Z,15Z)/16:0) [chloroplast] + 0.000386165 Phosphatidylglycerol (1-(9Z,12Z,15Z)-octadecatrienoyl,2-(3E)-hexadecenoyl, 18:3(9Z,12Z,15Z)/16:1(3E)) [chloroplast] + 0.00570932 L-Phenylalanine [cytoplasm] + 0.00777778 L-Proline [cytoplasm] + 0.00903483 L-Serine [cytoplasm] + 0.000303765 Sulfoquinovosyldiacylglycerol (dihexadecanoyl, n-C16:0) [chloroplast] + 0.00104184 Sulfoquinovosyldiacylglycerol (1-(11Z)-octadecenoyl,2-hexadecanoyl, 18:1(11Z)/16:0) [chloroplast] + 0.00104184 Sulfoquinovosyldiacylglycerol (1-(9Z)-octadecenoyl,2-hexadecanoyl, 18:1(9Z)/16:0) [chloroplast] + 0.000528424 Sulfoquinovosyldiacylglycerol (1-(9Z,12Z)-octadecadienoyl,2-hexadecanoyl, 18:2(9Z,12Z)/16:0) [chloroplast] + 0.000563277 Sulfoquinovosyldiacylglycerol (1-(9Z,12Z,15Z)-octadecatrienoyl,2-hexadecanoyl, 18:3(9Z,12Z,15Z)/16:0) [chloroplast] + 0.0181368 starch n=300 repeat units (80 repeat units amylose, 220 repeat units amylopectin, corresponds to maize starch) [chloroplast] + 0.000177562 Triacylglycerol (16:0/18:1(11Z)/16:0) [cytoplasm] + 0.000139966 Triacylglycerol (16:0/18:1(11Z)/18:0) [cytoplasm] + 0.000242337 Triacylglycerol (16:0/18:1(11Z)/18:1(11Z)) [cytoplasm] + 0.000242337 Triacylglycerol (16:0/18:1(11Z)/18:1(9Z)) [cytoplasm] + 0.000344106 Triacylglycerol (16:0/18:1(11Z)/18:3(5Z,9Z,12Z)) [cytoplasm] + 0.000161177 Triacylglycerol (16:0/18:1(11Z)/18:4(5Z,9Z,12Z,15Z)) [cytoplasm] + 0.000177562 Triacylglycerol (16:0/18:1(9Z)/16:0) [cytoplasm] + 0.000139966 Triacylglycerol (16:0/18:1(9Z)/18:0) [cytoplasm] + 0.000242337 Triacylglycerol (16:0/18:1(9Z)/18:1(11Z)) [cytoplasm] + 0.000242337 Triacylglycerol (16:0/18:1(9Z)/18:1(9Z)) [cytoplasm] + 0.000344106 Triacylglycerol (16:0/18:1(9Z)/18:3(5Z,9Z,12Z)) [cytoplasm] + 0.000161177 Triacylglycerol (16:0/18:1(9Z)/18:4(5Z,9Z,12Z,15Z)) [cytoplasm] + 0.000139966 Triacylglycerol (18:0/18:1(9Z)/16:0) [cytoplasm] + 0.00010237 Triacylglycerol (18:0/18:1(9Z)/18:0) [cytoplasm] + 0.000204741 Triacylglycerol (18:0/18:1(9Z)/18:1(11Z)) [cytoplasm] + 0.000204741 Triacylglycerol (18:0/18:1(9Z)/18:1(9Z)) [cytoplasm] + 0.000306509 Triacylglycerol (18:0/18:1(9Z)/18:3(5Z,9Z,12Z)) [cytoplasm] + 0.000156048 Triacylglycerol (18:0/18:1(9Z)/18:4(5Z,9Z,12Z,15Z)) [cytoplasm] + 0.000242337 Triacylglycerol (18:1(11Z)/18:1(11Z)/16:0) [cytoplasm] + 0.000204741 Triacylglycerol (18:1(11Z)/18:1(11Z)/18:0) [cytoplasm] + 0.000307111 Triacylglycerol (18:1(11Z)/18:1(11Z)/18:1(11Z)) [cytoplasm] + 0.000307111 Triacylglycerol (18:1(11Z)/18:1(11Z)/18:1(9Z)) [cytoplasm] + 0.00040888 Triacylglycerol (18:1(11Z)/18:1(11Z)/18:3(5Z,9Z,12Z)) [cytoplasm] + 0.000156407 Triacylglycerol (18:1(11Z)/18:1(11Z)/18:4(5Z,9Z,12Z,15Z)) [cytoplasm] + 0.000242337 Triacylglycerol (18:1(11Z)/18:1(9Z)/16:0) [cytoplasm] + 0.000204741 Triacylglycerol (18:1(11Z)/18:1(9Z)/18:0) [cytoplasm] + 0.000307111 Triacylglycerol (18:1(11Z)/18:1(9Z)/18:1(11Z)) [cytoplasm] + 0.000307111 Triacylglycerol (18:1(11Z)/18:1(9Z)/18:1(9Z)) [cytoplasm] + 0.00040888 Triacylglycerol (18:1(11Z)/18:1(9Z)/18:3(5Z,9Z,12Z)) [cytoplasm] + 0.000156407 Triacylglycerol (18:1(11Z)/18:1(9Z)/18:4(5Z,9Z,12Z,15Z)) [cytoplasm] + 0.000242337 Triacylglycerol (18:1(9Z)/18:1(11Z)/16:0) [cytoplasm] + 0.000204741 Triacylglycerol (18:1(9Z)/18:1(11Z)/18:0) [cytoplasm] + 0.000307111 Triacylglycerol (18:1(9Z)/18:1(11Z)/18:1(11Z)) [cytoplasm] + 0.000307111 Triacylglycerol (18:1(9Z)/18:1(11Z)/18:1(9Z)) [cytoplasm] + 0.00040888 Triacylglycerol (18:1(9Z)/18:1(11Z)/18:3(5Z,9Z,12Z)) [cytoplasm] + 0.000156407 Triacylglycerol (18:1(9Z)/18:1(11Z)/18:4(5Z,9Z,12Z,15Z)) [cytoplasm] + 0.000242337 Triacylglycerol (18:1(9Z)/18:1(9Z)/16:0) [cytoplasm] + 0.000204741 Triacylglycerol (18:1(9Z)/18:1(9Z)/18:0) [cytoplasm] + 0.000307111 Triacylglycerol (18:1(9Z)/18:1(9Z)/18:1(11Z)) [cytoplasm] + 0.000307111 Triacylglycerol (18:1(9Z)/18:1(9Z)/18:1(9Z)) [cytoplasm] + 0.00040888 Triacylglycerol (18:1(9Z)/18:1(9Z)/18:3(5Z,9Z,12Z)) [cytoplasm] + 0.000156407 Triacylglycerol (18:1(9Z)/18:1(9Z)/18:4(5Z,9Z,12Z,15Z)) [cytoplasm] + 0.00762329 L-Threonine [cytoplasm] + 0.00155727 L-Tryptophan [cytoplasm] + 0.000166331 tetradecanoate (n-C14:0) [chloroplast] + 0.0043195 L-Tyrosine [cytoplasm] + 0.0072813 UTP [cytoplasm] + 0.00964453 L-Valine [cytoplasm] + 4.3841e-05 Violaxanthin [thylakoid] + 0.000166331 omega hydroxy tetradecanoate (n-C14:0) [chloroplast] + 3.7578e-05 Zeaxanthin [thylakoid] + 0.000853013 Phosphatidylcholine (18:2(9Z,12Z)/18:3(5Z,9Z,12Z)) [cytoplasm] + 0.000628046 Phosphatidylcholine (18:1(9Z)/18:2(9Z,12Z)) [cytoplasm] + 0.000557154 Phosphatidylcholine (18:1(9Z)/18:1(9Z)) [cytoplasm] + 0.000562217 Phosphatidylcholine (18:0/18:1(9Z)) [cytoplasm] + 0.000633109 Phosphatidylcholine (18:0/18:2(9Z,12Z)) [cytoplasm] + 0.000787184 Phosphatidylcholine (18:0/18:3(5Z,9Z,12Z)) [cytoplasm] + 0.000557154 Phosphatidylcholine (18:1(11Z)/18:1(9Z)) [cytoplasm] + 0.000628046 Phosphatidylcholine (18:1(11Z)/18:2(9Z,12Z)) [cytoplasm] + 0.000782121 Phosphatidylcholine (18:1(11Z)/18:3(5Z,9Z,12Z)) [cytoplasm] => 4.87444 ADP [cytoplasm] + 4.87444 H+ [cytoplasm] + 4.87444 Phosphate [cytoplasm]